SRR9205538.asm1 (Gibbons-Lab/2021_microbiome_course_data): Iron uptake and metabolism
Organism: an organism or community that the file does not name
6 reactions and 4 genes.
The model file names no subsystems; reactions are grouped by the subsystem or pathway that their identifiers have in BiGG, VMH, KEGG or MetaCyc, so a group may be only a fragment of its pathway.

1. Iron transport from ferric dicitrate via ABC system  periplasm
   ATP [cytosol] + Fe(III)dicitrate [periplasm] + H2O [cytosol] => ADP [cytosol] + Fe(III)dicitrate [cytosol] + H+ [cytosol] + Phosphate [cytosol]
   Genes: k141_60_194 or (k141_57_355 and k141_57_356)

2. Ferric dicitrate chelation
   2 Citrate + Iron (Fe3+) <=> Fe(III)dicitrate  (cytosol)
   Genes: none (spontaneous)

3. Ferrypioverdine  Pputida specific  Ton dependent transport
   Ferrypyoverdine P putida KT2440 specific [extracellular space] + H+ [periplasm] => Ferrypyoverdine P putida KT2440 specific [periplasm] + H+ [cytosol]

4. Ferrypyoverdine  dissociation reduction  Pputida specific
   2 Ferrypyoverdine P putida KT2440 specific + Reduced pyrroloquinoline-quinone <=> 2 Fe2+ + 2 H+ + Pyrroloquinoline-quinone + 2 Pyoverdine P putida specific  (periplasm)

5. Pyoverdine export system
   ATP [cytosol] + H2O [cytosol] + Pyoverdine P putida specific [periplasm] => ADP [cytosol] + H+ [cytosol] + Phosphate [cytosol] + Pyoverdine P putida specific [extracellular space]
   Genes: k141_60_8

6. Ferripyoverdine complex formation  P putida KT2440 specific
   Iron (Fe3+) + Pyoverdine P putida specific <=> Ferrypyoverdine P putida KT2440 specific  (extracellular space)
   Genes: none (spontaneous)